Histidine metabolism in Enterococcus faecium DO
Subsystem of 333849.47 (emmamglass/PATHGENN), a genome-scale metabolic model of Enterococcus faecium DO. It holds 3 reactions and 4 genes.
The model file names no subsystems; reactions are grouped by the subsystem or pathway that their identifiers have in BiGG, VMH, KEGG or MetaCyc, so a group may be only a fragment of its pathway.
The model names genes by KEGG entries, such as efu:HMPREF0351_10303. These are probably homologs, not this organism's own genes.

1. HISTIDPHOS-RXN (rxn30698_c), EC 3.1.3.15
   L-histidinol-phosphate + H2O -> L-Histidinol + Phosphate  (cytosol)
   Genes: efu:HMPREF0351_10303 or efc:EFAU004_00302 or efc:EFAU004_00869

2. Histidinol dehydrogenase (rxn19896_c), EC 1.1.1.23
   NAD + L-Histidinol <-> NADH + H+ + L-Histidinal  (cytosol)
   Genes: bcv:Bcav_2396

3. Histidinal dehydrogenase (rxn19892_c), EC 1.1.1.23
   L-Histidinal + H2O + NAD <-> L-Histidine + NADH + 2 H+  (cytosol)
   Genes: bcv:Bcav_2396

Genes: efu:HMPREF0351_10303, efc:EFAU004_00302, efc:EFAU004_00869, bcv:Bcav_2396